Cardiolipin Biosynthesis CL(12:0/12:0/20:1(11Z)/26:0) (PW006072)

Organism: Saccharomyces cerevisiae S288C
Source: YMDB

Proteins:
Probable 1-acyl-sn-glycerol-3-phosphate acyltransferase (SLC1, YDL052C, P33333); Glycerol-3-phosphate O-acyltransferase 1 (GPT1, YBL011W, P32784); Glycerol-3-phosphate O-acyltransferase 2 (GPT2, YKR067W, P36148); Lysophospholipid acyltransferase (ALE1, YOR175C, Q08548); CDP-diacylglycerol--glycerol-3-phosphate 3-phosphatidyltransferase (PGS1, YCL004W, P25578); Phosphatidate cytidylyltransferase (CDS1, YBR029C, P38221); Cardiolipin synthase (CRD1, YDL142C, Q07560); Lipase 5 (TGL5, YOR081C, Q12043); Lipase 4 (TGL4, YKR089C, P36165); Phosphatidylglycerophosphatase GEP4, mitochondrial (GEP4, YHR100C, P38812); Taz1p (N1NWI7); Cld1p (N1P9W4); Mitochondrial distribution and morphology protein 35 (MDM35, YKL053C-A, O60200); Mitochondrial distribution and morphology protein 10 (MDM10, YAL010C, P18409); Maintenance of mitochondrial morphology protein 1 (MMM1, YLL006W, P41800); Mitochondrial distribution and morphology protein 34 (MDM34, YGL219C, P53083); Phosphatidate cytidylyltransferase, mitochondrial (TAM41, YGR046W, P53230); Protein UPS1, mitochondrial (UPS1, YLR193C, Q05776); Lysophosphatidic acid:oleoyl-CoA acyltransferase 1 (LOA1, YPR139C, Q06508); Mitochondrial distribution and morphology protein 12 (MDM12, YOL009C, Q92328)

Metabolites:
Coenzyme A; Glycerol 3-phosphate; Pyrophosphate; LPA(16:0/0:0); Cytidine triphosphate; Palmityl-CoA; Dihydroxyacetone phosphate; Cytidine monophosphate; NADPH; NADP; hexadec-2-enoyl-CoA; palmitoyl-CoA; hydron; water; phosphate; PA(16:0/16:1(9Z)); CL(12:0/12:0/20:1(11Z)/26:0); 1-MLCL(0:0/16:0/16:0/16:0); 2-MLCL(12:0/12:0/20:1(11Z)/0:0); CDP-DG(12:0/12:0); CDP-DG(20:1(11Z)/26:0); PA(12:0/12:0); PG(12:0/12:0); Glycerone phosphate; PGP(12:0/12:0)

Reactions of these enzymes among the pathway's metabolites:
1. PA(12:0/12:0) + Hydrogen Ion + Cytidine triphosphate => Pyrophosphate + CDP-DG(12:0/12:0); enzyme: Phosphatidate cytidylyltransferase (CDS1), Phosphatidate cytidylyltransferase, mitochondrial (TAM41)
2. CDP-DG(12:0/12:0) + Glycerol 3-phosphate => PGP(12:0/12:0) + Hydrogen Ion + Cytidine monophosphate; enzyme: CDP-diacylglycerol--glycerol-3-phosphate 3-phosphatidyltransferase (PGS1)
3. PGP(12:0/12:0) + Water => Phosphate + PG(12:0/12:0); enzyme: Phosphatidylglycerophosphatase GEP4, mitochondrial (GEP4)
4. PG(12:0/12:0) + CDP-DG(20:1(11Z)/26:0) => Cytidine monophosphate + hydron + CL(12:0/12:0/20:1(11Z)/26:0); enzyme: Cardiolipin synthase (CRD1)
5. CL(12:0/12:0/20:1(11Z)/26:0) => 1-MLCL(0:0/16:0/16:0/16:0); enzyme: Cld1p (N1P9W4)
6. 2-MLCL(12:0/12:0/20:1(11Z)/0:0) => CL(12:0/12:0/20:1(11Z)/26:0); enzyme: Taz1p (N1NWI7)